Transport, periplasmatic in Escherichia coli EC1866 (part 2 of 6)
Subsystem of AGORA2 Escherichia coli EC1866, a genome-scale metabolic model of Escherichia coli EC1866, version 2.01. It holds 1140 reactions.

reaction | equation | compartment | EC | gene rule | PMID
ALAGLNtex: L-alanyl-L-glutamine diffusion extracellular to periplasm | L-alanyl-L-glutamine [extracellular space] ⇌ L-alanyl-L-glutamine [periplasm] | several | - | - | -
ALAGLNabcpp: L-alanyl-L-glutamine transport via ABC system, periplasmatic | L-alanyl-L-glutamine [periplasm] + ATP [cytosol] + Water [cytosol] → ADP [cytosol] + L-alanyl-L-glutamine [cytosol] + proton [cytosol] + hydrogenphosphate [cytosol] | several | - | - | -
ALAGLUtex: L-alanyl-L-glutamate diffusion extracellular to periplasm | L-alanyl-L-glutamate [extracellular space] ⇌ L-alanyl-L-glutamate [periplasm] | several | - | - | -
ALAGLUabcpp: L-alanyl-L-glutamate transport via ABC system, periplasmatic | L-alanyl-L-glutamate [periplasm] + ATP [cytosol] + Water [cytosol] → ADP [cytosol] + L-alanyl-L-glutamate [cytosol] + proton [cytosol] + hydrogenphosphate [cytosol] | several | - | - | -
ALAGLYtex: L-alanylglycine diffusion extracellular to periplasm | L-alanylglycine [extracellular space] ⇌ L-alanylglycine [periplasm] | several | - | - | -
ALAGLYabcpp: L-alanylglycine transport via ABC system, periplasmatic | L-alanylglycine [periplasm] + ATP [cytosol] + Water [cytosol] → ADP [cytosol] + L-alanylglycine [cytosol] + proton [cytosol] + hydrogenphosphate [cytosol] | several | - | - | -
ALAHIStex: L-alanyl-L-histidine diffusion extracellular to periplasm | L-alanyl-L-histidine [extracellular space] ⇌ L-alanyl-L-histidine [periplasm] | several | - | - | -
ALAHISabcpp: L-alanyl-L-histidine transport via ABC system, periplasmatic | L-alanyl-L-histidine [periplasm] + ATP [cytosol] + Water [cytosol] → ADP [cytosol] + L-alanyl-L-histidine [cytosol] + proton [cytosol] + hydrogenphosphate [cytosol] | several | - | - | -
ALALEUtex: L-alanyl-L-leucine diffusion extracellular to periplasm | L-alanyl-L-leucine [extracellular space] ⇌ L-alanyl-L-leucine [periplasm] | several | - | - | -
ALALEUabcpp: L-alanyl-L-leucine transport via ABC system, periplasmatic | L-alanyl-L-leucine [periplasm] + ATP [cytosol] + Water [cytosol] → ADP [cytosol] + L-alanyl-L-leucine [cytosol] + proton [cytosol] + hydrogenphosphate [cytosol] | several | - | - | -
ALATHRtex: L-alanyl-L-threonine diffusion extracellular to periplasm | L-alanyl-L-threonine [extracellular space] ⇌ L-alanyl-L-threonine [periplasm] | several | - | - | -
ALATHRabcpp: L-alanyl-L-threonine transport via ABC system, periplasmatic | L-alanyl-L-threonine [periplasm] + ATP [cytosol] + Water [cytosol] → ADP [cytosol] + L-alanyl-L-threonine [cytosol] + proton [cytosol] + hydrogenphosphate [cytosol] | several | - | - | -
ALA_Dtex: D-alanine diffusion extracellular to periplasm | D-alanine [extracellular space] ⇌ D-alanine [periplasm] | several | - | - | -
DALAt2rpp: D-Alanine Transport via Proton Symport, periplasmatic | D-alanine [periplasm] + proton [periplasm] ⇌ D-alanine [cytosol] + proton [cytosol] | several | - | - | -
ALA_Ltex: L-alanine diffusion extracellular to periplasm | L-alanine [extracellular space] ⇌ L-alanine [periplasm] | several | - | - | -
ALAPAT4tepp: Transport of Alanine via Pat4, periplasmatic | L-alanine [periplasm] ⇌ L-alanine [cytosol] | several | - | - | -
ALAt2pp: L-alanine transport in via proton symport, periplasmatic | L-alanine [periplasm] + proton [periplasm] → L-alanine [cytosol] + proton [cytosol] | several | - | - | -
ALLTNtex: Allantoin diffusion extracellular to periplasm | Allantoin [extracellular space] ⇌ Allantoin [periplasm] | several | - | - | -
ALLTNt2rpp: Allatoin transport in via proton symport, periplasmatic | Allantoin [periplasm] + proton [periplasm] ⇌ Allantoin [cytosol] + proton [cytosol] | several | - | - | -
ALPZ_4OH_GLCtex: 4-Hydroxyalprazolam Glucuronide diffusion extracellular to periplasm | 4-Hydroxyalprazolam Glucuronide [extracellular space] ⇌ 4-Hydroxyalprazolam Glucuronide [periplasm] | several | - | - | -
ALPZ_4OH_GLCt2pp: Glucuronate transport in via proton symport 4-Hydroxyalprazolam Glucuronide, periplasmatic | 4-Hydroxyalprazolam Glucuronide [periplasm] + proton [periplasm] → 4-Hydroxyalprazolam Glucuronide [cytosol] + proton [cytosol] | several | - | - | -
ALPZ_4OHtepp: beta-glucuronidase reaction product export 4-Hydroxyalprazolam, periplasmatic | 4-Hydroxyalprazolam [cytosol] → 4-Hydroxyalprazolam [periplasm] | several | - | - | -
ALPZ_4OHtex: 4-Hydroxyalprazolam diffusion extracellular to periplasm | 4-Hydroxyalprazolam [extracellular space] ⇌ 4-Hydroxyalprazolam [periplasm] | several | - | - | -
ALPZ_AOH_GLCtex: Alpha-Hydroxyalprazolam Glucuronide diffusion extracellular to periplasm | Alpha-Hydroxyalprazolam Glucuronide [extracellular space] ⇌ Alpha-Hydroxyalprazolam Glucuronide [periplasm] | several | - | - | -
ALPZ_AOH_GLCt2pp: Glucuronate transport in via proton symport Alpha-Hydroxyalprazolam Glucuronide, periplasmatic | Alpha-Hydroxyalprazolam Glucuronide [periplasm] + proton [periplasm] → Alpha-Hydroxyalprazolam Glucuronide [cytosol] + proton [cytosol] | several | - | - | -
ALPZ_AOHtepp: beta-glucuronidase reaction product export Alpha-Hydroxyalprazolam, periplasmatic | Alpha-Hydroxyalprazolam [cytosol] → Alpha-Hydroxyalprazolam [periplasm] | several | - | - | -
ALPZ_AOHtex: Alpha-Hydroxyalprazolam diffusion extracellular to periplasm | Alpha-Hydroxyalprazolam [extracellular space] ⇌ Alpha-Hydroxyalprazolam [periplasm] | several | - | - | -
AM14_GLCtex: Desmethylalfentanil Glucuronide (AM14 Glucuronide) diffusion extracellular to periplasm | Desmethylalfentanil Glucuronide (AM14 Glucuronide) [extracellular space] ⇌ Desmethylalfentanil Glucuronide (AM14 Glucuronide) [periplasm] | several | - | - | -
AM14_GLCt2pp: Glucuronate transport in via proton symport Desmethylalfentanil Glucuronide (AM14 Glucuronide), periplasmatic | Desmethylalfentanil Glucuronide (AM14 Glucuronide) [periplasm] + proton [periplasm] → Desmethylalfentanil Glucuronide (AM14 Glucuronide) [cytosol] + proton [cytosol] | several | - | - | -
AM14tepp: beta-glucuronidase reaction product export Desmethylalfentanil (AM14), periplasmatic | Desmethylalfentanil (AM14) [cytosol] → Desmethylalfentanil (AM14) [periplasm] | several | - | - | -
AM14tex: Desmethylalfentanil (AM14) diffusion extracellular to periplasm | Desmethylalfentanil (AM14) [extracellular space] ⇌ Desmethylalfentanil (AM14) [periplasm] | several | - | - | -
AM1CCStepp: beta-glucuronidase reaction product export AM1c (cyclosporine), periplasmatic | AM1c (cyclosporine) [cytosol] → AM1c (cyclosporine) [periplasm] | several | - | - | -
AM1CCStex: AM1c (cyclosporine) diffusion extracellular to periplasm | AM1c (cyclosporine) [extracellular space] ⇌ AM1c (cyclosporine) [periplasm] | several | - | - | -
AM1CGLCtex: AM1c-glucuronide (cyclosporine) diffusion extracellular to periplasm | AM1c-glucuronide (cyclosporine) [extracellular space] ⇌ AM1c-glucuronide (cyclosporine) [periplasm] | several | - | - | -
AM1CGLCt2pp: Glucuronate transport in via proton symport AM1c-glucuronide (cyclosporine), periplasmatic | AM1c-glucuronide (cyclosporine) [periplasm] + proton [periplasm] → AM1c-glucuronide (cyclosporine) [cytosol] + proton [cytosol] | several | - | - | -
AM5_GLCtex: N-(4-Hydroxyphenyl)Propanamide Glucuronide (AM5 Glucuronide) diffusion extracellular to periplasm | N-(4-Hydroxyphenyl)Propanamide Glucuronide (AM5 Glucuronide) [extracellular space] ⇌ N-(4-Hydroxyphenyl)Propanamide Glucuronide (AM5 Glucuronide) [periplasm] | several | - | - | -
AM5_GLCt2pp: Glucuronate transport in via proton symport N-(4-Hydroxyphenyl)Propanamide Glucuronide (AM5 Glucuronide), periplasmatic | N-(4-Hydroxyphenyl)Propanamide Glucuronide (AM5 Glucuronide) [periplasm] + proton [periplasm] → N-(4-Hydroxyphenyl)Propanamide Glucuronide (AM5 Glucuronide) [cytosol] + proton [cytosol] | several | - | - | -
AM5tepp: beta-glucuronidase reaction product export N-(4-Hydroxyphenyl)Propanamide (AM5), periplasmatic | N-(4-Hydroxyphenyl)Propanamide (AM5) [cytosol] → N-(4-Hydroxyphenyl)Propanamide (AM5) [periplasm] | several | - | - | -
AM5tex: N-(4-Hydroxyphenyl)Propanamide (AM5) diffusion extracellular to periplasm | N-(4-Hydroxyphenyl)Propanamide (AM5) [extracellular space] ⇌ N-(4-Hydroxyphenyl)Propanamide (AM5) [periplasm] | several | - | - | -
AM6_GLCtex: Desmethylnoralfentanil Glucuronide (AM6 Glucuronide) diffusion extracellular to periplasm | Desmethylnoralfentanil Glucuronide (AM6 Glucuronide) [extracellular space] ⇌ Desmethylnoralfentanil Glucuronide (AM6 Glucuronide) [periplasm] | several | - | - | -
AM6_GLCt2pp: Glucuronate transport in via proton symport Desmethylnoralfentanil Glucuronide (AM6 Glucuronide), periplasmatic | Desmethylnoralfentanil Glucuronide (AM6 Glucuronide) [periplasm] + proton [periplasm] → Desmethylnoralfentanil Glucuronide (AM6 Glucuronide) [cytosol] + proton [cytosol] | several | - | - | -
AM6tepp: beta-glucuronidase reaction product export Desmethylnoralfentanil (AM6), periplasmatic | Desmethylnoralfentanil (AM6) [cytosol] → Desmethylnoralfentanil (AM6) [periplasm] | several | - | - | -
AM6tex: Desmethylnoralfentanil (AM6) diffusion extracellular to periplasm | Desmethylnoralfentanil (AM6) [extracellular space] ⇌ Desmethylnoralfentanil (AM6) [periplasm] | several | - | - | -
AMIO_C_GLCtex: Carboxylamiodarone Glucuronide (M19) diffusion extracellular to periplasm | Carboxylamiodarone Glucuronide (M19) [extracellular space] ⇌ Carboxylamiodarone Glucuronide (M19) [periplasm] | several | - | - | -
AMIO_C_GLCt2pp: Glucuronate transport in via proton symport Carboxylamiodarone Glucuronide (M19), periplasmatic | Carboxylamiodarone Glucuronide (M19) [periplasm] + proton [periplasm] → Carboxylamiodarone Glucuronide (M19) [cytosol] + proton [cytosol] | several | - | - | -
AMIO_Ctepp: beta-glucuronidase reaction product export Carboxylamiodarone (M12), periplasmatic | Carboxylamiodarone (M12) [cytosol] → Carboxylamiodarone (M12) [periplasm] | several | - | - | -
AMIO_Ctex: Carboxylamiodarone (M12) diffusion extracellular to periplasm | Carboxylamiodarone (M12) [extracellular space] ⇌ Carboxylamiodarone (M12) [periplasm] | several | - | - | -
AMIO_GLCtex: Amiodarone Glucuronide (M16) diffusion extracellular to periplasm | Amiodarone Glucuronide (M16) [extracellular space] ⇌ Amiodarone Glucuronide (M16) [periplasm] | several | - | - | -
AMIO_GLCt2pp: Glucuronate transport in via proton symport Amiodarone Glucuronide (M16), periplasmatic | Amiodarone Glucuronide (M16) [periplasm] + proton [periplasm] → Amiodarone Glucuronide (M16) [cytosol] + proton [cytosol] | several | - | - | -
AMIOtepp: beta-glucuronidase reaction product export Amiodarone, periplasmatic | Amiodarone [cytosol] → Amiodarone [periplasm] | several | - | - | -
AMIOtex: Amiodarone diffusion extracellular to periplasm | Amiodarone [extracellular space] ⇌ Amiodarone [periplasm] | several | - | - | -
AMNTD_M6_GLCtex: Amantadine M6 Glucuronide diffusion extracellular to periplasm | Amantadine M6 Glucuronide [extracellular space] ⇌ Amantadine M6 Glucuronide [periplasm] | several | - | - | -
AMNTD_M6_GLCt2pp: Glucuronate transport in via proton symport Amantadine M6 Glucuronide, periplasmatic | Amantadine M6 Glucuronide [periplasm] + proton [periplasm] → Amantadine M6 Glucuronide [cytosol] + proton [cytosol] | several | - | - | -
AMNTD_M6tepp: beta-glucuronidase reaction product export Oxidation Product Of M3 M6, periplasmatic | Oxidation Product Of M3 M6 [cytosol] → Oxidation Product Of M3 M6 [periplasm] | several | - | - | -
AMNTD_M6tex: Oxidation Product Of M3 M6 diffusion extracellular to periplasm | Oxidation Product Of M3 M6 [extracellular space] ⇌ Oxidation Product Of M3 M6 [periplasm] | several | - | - | -
AMN_B_GLY_GLCtex: 4-Aminobenzoylglycine Glucuronide diffusion extracellular to periplasm | 4-Aminobenzoylglycine Glucuronide [extracellular space] ⇌ 4-Aminobenzoylglycine Glucuronide [periplasm] | several | - | - | -
AMN_B_GLY_GLCt2pp: Glucuronate transport in via proton symport 4-Aminobenzoylglycine Glucuronide, periplasmatic | 4-Aminobenzoylglycine Glucuronide [periplasm] + proton [periplasm] → 4-Aminobenzoylglycine Glucuronide [cytosol] + proton [cytosol] | several | - | - | -
AMN_B_GLYtepp: beta-glucuronidase reaction product export 4-Aminobenzoylglycine, periplasmatic | 4-Aminobenzoylglycine [cytosol] → 4-Aminobenzoylglycine [periplasm] | several | - | - | -
AMN_B_GLYtex: 4-Aminobenzoylglycine diffusion extracellular to periplasm | 4-Aminobenzoylglycine [extracellular space] ⇌ 4-Aminobenzoylglycine [periplasm] | several | - | - | -
ANZPtex: 7-Amino Nitrozepam diffusion extracellular to periplasm | 7-Amino Nitrozepam [extracellular space] ⇌ 7-Amino Nitrozepam [periplasm] | several | - | - | -
ARAB_Ltex: L-arabinose diffusion extracellular to periplasm | L-arabinose [extracellular space] ⇌ L-arabinose [periplasm] | several | - | - | -
ARBabcpp: L-arabinose transport via ABC system, periplasmatic | L-arabinose [periplasm] + ATP [cytosol] + Water [cytosol] → ADP [cytosol] + L-arabinose [cytosol] + proton [cytosol] + hydrogenphosphate [cytosol] | several | 3.6.3.17 | - | -
ARBTtex: Arbutin diffusion extracellular to periplasm | Arbutin [extracellular space] ⇌ Arbutin [periplasm] | several | - | - | -
ARBTptspp: arbutin transport via PEP:Pyr PTS, periplasmatic | Arbutin [periplasm] + Phosphoenolpyruvate [cytosol] → Arbutin 6-phosphate [cytosol] + Pyruvate [cytosol] | several | - | - | -
ARG_Ltex: L-arginine diffusion extracellular to periplasm | L-arginine [extracellular space] ⇌ L-arginine [periplasm] | several | - | - | -
r1667pp: Y+Lat2 Utilized Transport, periplasmatic | L-arginine [periplasm] + Ornithine [cytosol] ⇌ L-arginine [cytosol] + Ornithine [periplasm] | several | - | - | -
ORNabcpp: ornithine transport via ABC system, periplasmatic | ATP [cytosol] + Water [cytosol] + Ornithine [periplasm] → ADP [cytosol] + proton [cytosol] + Ornithine [cytosol] + hydrogenphosphate [cytosol] | several | 3.6.3.21 | - | -
PTRCORNt7pp: putrescine/ornithine antiporter, periplasmatic | Ornithine [cytosol] + Putrescine [periplasm] ⇌ Ornithine [periplasm] + Putrescine [cytosol] | several | - | - | -
ORNtex: Ornithine diffusion extracellular to periplasm | Ornithine [extracellular space] ⇌ Ornithine [periplasm] | several | - | - | -
PTRCtex2pp: putrescine excretion (cytosol to extracellular), periplasmatic | Putrescine [cytosol] → Putrescine [periplasm] | several | - | - | -
PTRCabcpp: Putrescine-ABC transport, periplasmatic | ATP [cytosol] + Water [cytosol] + Putrescine [periplasm] → ADP [cytosol] + proton [cytosol] + hydrogenphosphate [cytosol] + Putrescine [cytosol] | several | 3.6.3.31 | - | -
PTRCt2pp: putrescine transport in via proton symport, periplasmatic | proton [periplasm] + Putrescine [periplasm] → proton [cytosol] + Putrescine [cytosol] | several | - | - | -
PTRCtex: Putrescine diffusion extracellular to periplasm | Putrescine [extracellular space] ⇌ Putrescine [periplasm] | several | - | - | -
ASN_Ltex: L-asparagine diffusion extracellular to periplasm | L-asparagine [extracellular space] ⇌ L-asparagine [periplasm] | several | - | - | -
ASNt2rpp: L-asparagine reversible transport via proton symport, periplasmatic | L-asparagine [periplasm] + proton [periplasm] ⇌ L-asparagine [cytosol] + proton [cytosol] | several | - | - | -
ASO3tex: arsenite diffusion extracellular to periplasm | arsenite [extracellular space] ⇌ arsenite [periplasm] | several | - | - | -
ASO3tpp: arsenite transport via diffusion, periplasmatic | arsenite [periplasm] ⇌ arsenite [cytosol] | several | - | - | -
ASO4tex: arsenate diffusion extracellular to periplasm | arsenate [extracellular space] ⇌ arsenate [periplasm] | several | - | - | -
ASO4tpp: Arsenate transport via permease, periplasmatic | arsenate [periplasm] ⇌ arsenate [cytosol] | several | - | - | -
ASP_Ltex: L-aspartate diffusion extracellular to periplasm | L-aspartate [extracellular space] ⇌ L-aspartate [periplasm] | several | - | - | -
ASPabcpp: L-aspartate transport via ABC system, periplasmatic | L-aspartate [periplasm] + ATP [cytosol] + Water [cytosol] → ADP [cytosol] + L-aspartate [cytosol] + proton [cytosol] + hydrogenphosphate [cytosol] | several | 3.6.3.21 | - | -
ASPt2_2ipp: Aspartate transport via proton symport (2 H) irreversible, periplasmatic | L-aspartate [periplasm] + 2 proton [periplasm] → L-aspartate [cytosol] + 2 proton [cytosol] | several | - | - | -
ASPt2_3pp: L-asparate transport via proton symport (3 H), periplasmatic | L-aspartate [periplasm] + 3 proton [periplasm] → L-aspartate [cytosol] + 3 proton [cytosol] | several | - | - | -
ATVACIDtepp: beta-glucuronidase reaction product export atorvastatin-acid, periplasmatic | atorvastatin-acid [cytosol] → atorvastatin-acid [periplasm] | several | - | - | -
ATVACIDtex: atorvastatin-acid diffusion extracellular to periplasm | atorvastatin-acid [extracellular space] ⇌ atorvastatin-acid [periplasm] | several | - | - | -
ATVACYLGLUCtex: atorvastatin-acyl-glucuronide / G2 diffusion extracellular to periplasm | atorvastatin-acyl-glucuronide / G2 [extracellular space] ⇌ atorvastatin-acyl-glucuronide / G2 [periplasm] | several | - | - | -
ATVACYLGLUCt2pp: Glucuronate transport in via proton symport atorvastatin-acyl-glucuronide / G2, periplasmatic | atorvastatin-acyl-glucuronide / G2 [periplasm] + proton [periplasm] → atorvastatin-acyl-glucuronide / G2 [cytosol] + proton [cytosol] | several | - | - | -
ATVETHGLUCtex: atorvastatin-ether-glucuronide -G1 diffusion extracellular to periplasm | atorvastatin-ether-glucuronide -G1 [extracellular space] ⇌ atorvastatin-ether-glucuronide -G1 [periplasm] | several | - | - | -
ATVETHGLUCt2pp: Glucuronate transport in via proton symport atorvastatin-ether-glucuronide -G1, periplasmatic | atorvastatin-ether-glucuronide -G1 [periplasm] + proton [periplasm] → atorvastatin-ether-glucuronide -G1 [cytosol] + proton [cytosol] | several | - | - | -
ATVLACGLUCtex: atorvastatin-lactone-ether-glucuronide / G3 diffusion extracellular to periplasm | atorvastatin-lactone-ether-glucuronide / G3 [extracellular space] ⇌ atorvastatin-lactone-ether-glucuronide / G3 [periplasm] | several | - | - | -
ATVLACGLUCt2pp: Glucuronate transport in via proton symport atorvastatin-lactone-ether-glucuronide / G3, periplasmatic | atorvastatin-lactone-ether-glucuronide / G3 [periplasm] + proton [periplasm] → atorvastatin-lactone-ether-glucuronide / G3 [cytosol] + proton [cytosol] | several | - | - | -
ATVLACtepp: beta-glucuronidase reaction product export atorvastatin-lactone, periplasmatic | atorvastatin-lactone [cytosol] → atorvastatin-lactone [periplasm] | several | - | - | -
ATVLACtex: atorvastatin-lactone diffusion extracellular to periplasm | atorvastatin-lactone [extracellular space] ⇌ atorvastatin-lactone [periplasm] | several | - | - | -
BHPM_GLCtex: Bis-(P-Hydroxy-Phenyl)-Pyridyl-2-Methane Glucuronide diffusion extracellular to periplasm | Bis-(P-Hydroxy-Phenyl)-Pyridyl-2-Methane Glucuronide [extracellular space] ⇌ Bis-(P-Hydroxy-Phenyl)-Pyridyl-2-Methane Glucuronide [periplasm] | several | - | - | -
BHPM_GLCt2pp: Glucuronate transport in via proton symport Bis-(P-Hydroxy-Phenyl)-Pyridyl-2-Methane Glucuronide, periplasmatic | Bis-(P-Hydroxy-Phenyl)-Pyridyl-2-Methane Glucuronide [periplasm] + proton [periplasm] → Bis-(P-Hydroxy-Phenyl)-Pyridyl-2-Methane Glucuronide [cytosol] + proton [cytosol] | several | - | - | -
BHPMtepp: beta-glucuronidase reaction product export (Bis-(P-Hydroxyphenyl)-Pyridyl-2-Methane, periplasmatic | (Bis-(P-Hydroxyphenyl)-Pyridyl-2-Methane [cytosol] → (Bis-(P-Hydroxyphenyl)-Pyridyl-2-Methane [periplasm] | several | - | - | -
BHPMtex: (Bis-(P-Hydroxyphenyl)-Pyridyl-2-Methane diffusion extracellular to periplasm | (Bis-(P-Hydroxyphenyl)-Pyridyl-2-Methane [extracellular space] ⇌ (Bis-(P-Hydroxyphenyl)-Pyridyl-2-Methane [periplasm] | several | - | - | -
BILR_355tepp: beta-glucuronidase reaction product export BILR 355, periplasmatic | BILR 355 [cytosol] → BILR 355 [periplasm] | several | - | - | -
BILR_355tex: BILR 355 diffusion extracellular to periplasm | BILR 355 [extracellular space] ⇌ BILR 355 [periplasm] | several | - | - | -
BILR_M10tex: BILR M10 diffusion extracellular to periplasm | BILR M10 [extracellular space] ⇌ BILR M10 [periplasm] | several | - | - | -
BILR_M10t2pp: Glucuronate transport in via proton symport BILR M10, periplasmatic | BILR M10 [periplasm] + proton [periplasm] → BILR M10 [cytosol] + proton [cytosol] | several | - | - | -
BILR_M12tex: BILR M12 diffusion extracellular to periplasm | BILR M12 [extracellular space] ⇌ BILR M12 [periplasm] | several | - | - | -
BILR_M12t2pp: Glucuronate transport in via proton symport BILR M12, periplasmatic | BILR M12 [periplasm] + proton [periplasm] → BILR M12 [cytosol] + proton [cytosol] | several | - | - | -
BILR_M14tepp: beta-glucuronidase reaction product export BILR M14, periplasmatic | BILR M14 [cytosol] → BILR M14 [periplasm] | several | - | - | -
BILR_M14tex: BILR M14 diffusion extracellular to periplasm | BILR M14 [extracellular space] ⇌ BILR M14 [periplasm] | several | - | - | -
BILR_M15tex: BILR M15 diffusion extracellular to periplasm | BILR M15 [extracellular space] ⇌ BILR M15 [periplasm] | several | - | - | -
BILR_M15t2pp: Glucuronate transport in via proton symport BILR M15, periplasmatic | BILR M15 [periplasm] + proton [periplasm] → BILR M15 [cytosol] + proton [cytosol] | several | - | - | -
BILR_M16tex: BILR M16 diffusion extracellular to periplasm | BILR M16 [extracellular space] ⇌ BILR M16 [periplasm] | several | - | - | -
BILR_M16t2pp: Glucuronate transport in via proton symport BILR M16, periplasmatic | BILR M16 [periplasm] + proton [periplasm] → BILR M16 [cytosol] + proton [cytosol] | several | - | - | -
BILR_M7tepp: beta-glucuronidase reaction product export BILR M7, periplasmatic | BILR M7 [cytosol] → BILR M7 [periplasm] | several | - | - | -
BILR_M7tex: BILR M7 diffusion extracellular to periplasm | BILR M7 [extracellular space] ⇌ BILR M7 [periplasm] | several | - | - | -
BSN_GLCtex: Bosentan Glucuronide diffusion extracellular to periplasm | Bosentan Glucuronide [extracellular space] ⇌ Bosentan Glucuronide [periplasm] | several | - | - | -
BSN_GLCt2pp: Glucuronate transport in via proton symport Bosentan Glucuronide, periplasmatic | Bosentan Glucuronide [periplasm] + proton [periplasm] → Bosentan Glucuronide [cytosol] + proton [cytosol] | several | - | - | -
BSNtepp: beta-glucuronidase reaction product export Bosentan, periplasmatic | Bosentan [cytosol] → Bosentan [periplasm] | several | - | - | -
BSNtex: Bosentan diffusion extracellular to periplasm | Bosentan [extracellular space] ⇌ Bosentan [periplasm] | several | - | - | -
BTNtex: Biotin diffusion extracellular to periplasm | Biotin [extracellular space] ⇌ Biotin [periplasm] | several | - | - | -
BTNT5rpp: Biotin uptake via permease (reversible), periplasmatic | Biotin [periplasm] ⇌ Biotin [cytosol] | several | - | - | -
BUTSO3tex: butanesulfonate diffusion extracellular to periplasm | butanesulfonate [extracellular space] ⇌ butanesulfonate [periplasm] | several | - | - | -
BUTSO3abcpp: butanesulfonate transport via ABC system, periplasmatic | ATP [cytosol] + butanesulfonate [periplasm] + Water [cytosol] → ADP [cytosol] + butanesulfonate [cytosol] + proton [cytosol] + hydrogenphosphate [cytosol] | several | - | - | -
BZAMt2rpp: Benzamide transport via proton symport, periplasm | Benzamide [periplasm] + proton [periplasm] ⇌ Benzamide [cytosol] + proton [cytosol] | several | - | - | -
BZ_GLCtex: Benzoic Acid Glucuronide diffusion extracellular to periplasm | Benzoic Acid Glucuronide [extracellular space] ⇌ Benzoic Acid Glucuronide [periplasm] | several | - | - | -
BZ_GLCt2pp: Glucuronate transport in via proton symport Benzoic Acid Glucuronide, periplasmatic | Benzoic Acid Glucuronide [periplasm] + proton [periplasm] → Benzoic Acid Glucuronide [cytosol] + proton [cytosol] | several | - | - | -
BZtepp: beta-glucuronidase reaction product export Benzoate, periplasmatic | benzoate [cytosol] → benzoate [periplasm] | several | - | - | -
BZtex: benzoate diffusion extracellular to periplasm | benzoate [extracellular space] ⇌ benzoate [periplasm] | several | - | - | -
C02528tex: chenodeoxycholate diffusion extracellular to periplasm | chenodeoxycholate [extracellular space] ⇌ chenodeoxycholate [periplasm] | several | - | - | -
BIACt2pp: Bile acid transport, chenodeoxycholate, periplasmatic | chenodeoxycholate [periplasm] + proton [periplasm] ⇌ chenodeoxycholate [cytosol] + proton [cytosol] | several | - | - | -
CA2tex: calcium(2+) diffusion extracellular to periplasm | calcium(2+) [extracellular space] ⇌ calcium(2+) [periplasm] | several | 3.6.3.8 | - | -
CAt4ipp: Calcium transport via proton antiport, irreversible, periplasmatic | calcium(2+) [periplasm] + proton [cytosol] → calcium(2+) [cytosol] + proton [periplasm] | several | - | - | -
CARIBUPGLU_Stex: S-carboxy ibuprofen glucuronide diffusion extracellular to periplasm | S-carboxy ibuprofen glucuronide [extracellular space] ⇌ S-carboxy ibuprofen glucuronide [periplasm] | several | - | - | -
CARIBUPGLU_St2pp: Glucuronate transport in via proton symport (in),S-carboxy ibuprofen glucuronide, periplasmatic | S-carboxy ibuprofen glucuronide [periplasm] + proton [periplasm] → S-carboxy ibuprofen glucuronide [cytosol] + proton [cytosol] | several | - | - | -
CARIBUP_Stepp: beta-glucuronidase reaction product export,S-carboxy ibuprofen, periplasmatic | S-carboxy ibuprofen [cytosol] → S-carboxy ibuprofen [periplasm] | several | - | - | -
CARIBUP_Stex: S-carboxy ibuprofen diffusion extracellular to periplasm | S-carboxy ibuprofen [extracellular space] ⇌ S-carboxy ibuprofen [periplasm] | several | - | - | -
CBL1tex: Cob(I)alamin diffusion extracellular to periplasm | Cob(I)alamin [extracellular space] ⇌ Cob(I)alamin [periplasm] | several | - | - | -
CBL1abcpp: Cob(1)alamin transport via ABC system, periplasmatic | ATP [cytosol] + Cob(I)alamin [periplasm] + Water [cytosol] → ADP [cytosol] + Cob(I)alamin [cytosol] + proton [cytosol] + hydrogenphosphate [cytosol] | several | 3.6.3.33 | - | -
CBl1tepp: Cobalamin secretion, periplasmatic | Cob(I)alamin [cytosol] → Cob(I)alamin [periplasm] | several | - | - | -
CBL2tex: Cob(II)alamin diffusion extracellular to periplasm | Cob(II)alamin [extracellular space] ⇌ Cob(II)alamin [periplasm] | several | - | - | -
CBL2abcpp: Cob(II)alamin transport via ABC system, periplasmatic | ATP [cytosol] + Cob(II)alamin [periplasm] + Water [cytosol] → ADP [cytosol] + Cob(II)alamin [cytosol] + proton [cytosol] + hydrogenphosphate [cytosol] | several | - | - | -
CBZ_GLCtex: Carbamazepine Glucuronide diffusion extracellular to periplasm | Carbamazepine Glucuronide [extracellular space] ⇌ Carbamazepine Glucuronide [periplasm] | several | - | - | -
CBZ_GLCt2pp: Glucuronate transport in via proton symport Carbamazepine Glucuronide, periplasmatic | Carbamazepine Glucuronide [periplasm] + proton [periplasm] → Carbamazepine Glucuronide [cytosol] + proton [cytosol] | several | - | - | -
CBZtepp: beta-glucuronidase reaction product export Carbamazepine, periplasmatic | Carbamazepine [cytosol] → Carbamazepine [periplasm] | several | - | - | -
CBZtex: Carbamazepine diffusion extracellular to periplasm | Carbamazepine [extracellular space] ⇌ Carbamazepine [periplasm] | several | - | - | -
CD2abc1pp: cadmium transport out via ABC system, periplasmatic | ATP [cytosol] + Cadmium [cytosol] + Water [cytosol] → ADP [cytosol] + Cadmium [periplasm] + proton [cytosol] + hydrogenphosphate [cytosol] | several | - | - | -
CD2tex: Cadmium diffusion extracellular to periplasm | Cadmium [extracellular space] ⇌ Cadmium [periplasm] | several | - | - | -
CD6168_GLCtex: CD6168 Glucuronide diffusion extracellular to periplasm | CD6168 Glucuronide [extracellular space] ⇌ CD6168 Glucuronide [periplasm] | several | - | - | -
CD6168_GLCt2pp: Glucuronate transport in via proton symport CD6168 Glucuronide, periplasmatic | CD6168 Glucuronide [periplasm] + proton [periplasm] → CD6168 Glucuronide [cytosol] + proton [cytosol] | several | - | - | -
CD6168tepp: beta-glucuronidase reaction product export CD6168, periplasmatic | CD6168 [cytosol] → CD6168 [periplasm] | several | - | - | -
CD6168tex: CD6168 diffusion extracellular to periplasm | CD6168 [extracellular space] ⇌ CD6168 [periplasm] | several | - | - | -
CGLYtex: L-cysteinylglycine diffusion extracellular to periplasm | L-cysteinylglycine [extracellular space] ⇌ L-cysteinylglycine [periplasm] | several | - | - | -
CGLYabcpp: L-cysteinylglycine transport via ABC system, periplasmatic | ATP [cytosol] + L-cysteinylglycine [periplasm] + Water [cytosol] → ADP [cytosol] + L-cysteinylglycine [cytosol] + proton [cytosol] + hydrogenphosphate [cytosol] | several | - | - | -
CHLPHNCL_GLCtex: Chloramphenicol 3-Glucuronide diffusion extracellular to periplasm | Chloramphenicol 3-Glucuronide [extracellular space] ⇌ Chloramphenicol 3-Glucuronide [periplasm] | several | - | - | -
CHLPHNCL_GLCt2pp: Glucuronate transport in via proton symport Chloramphenicol 3-Glucuronide, periplasmatic | Chloramphenicol 3-Glucuronide [periplasm] + proton [periplasm] → Chloramphenicol 3-Glucuronide [cytosol] + proton [cytosol] | several | - | - | -
CHLPHNCLtepp: beta-glucuronidase reaction product export Chloramphenicol, periplasmatic | Chloramphenicol [cytosol] → Chloramphenicol [periplasm] | several | - | - | -
CHLPHNCLtex: Chloramphenicol diffusion extracellular to periplasm | Chloramphenicol [extracellular space] ⇌ Chloramphenicol [periplasm] | several | - | - | -
CHOLATEtex: Cholate diffusion extracellular to periplasm | Cholate [extracellular space] ⇌ Cholate [periplasm] | several | - | - | -
BIACt1pp: Bile acid transport, cholate, periplasmatic | Cholate [periplasm] + proton [periplasm] ⇌ Cholate [cytosol] + proton [cytosol] | several | - | - | -
CHOLtex: Choline diffusion extracellular to periplasm | Choline [extracellular space] ⇌ Choline [periplasm] | several | - | - | -
CHLt2rpp: choline transport via proton symport, reversible, periplasmatic | Choline [periplasm] + proton [periplasm] ⇌ Choline [cytosol] + proton [cytosol] | several | - | - | -
CITtex: Citrate diffusion extracellular to periplasm | Citrate [extracellular space] ⇌ Citrate [periplasm] | several | - | - | -
CITt7pp: Citrate transport via succinate antiport, periplasmatic | Citrate [periplasm] + Succinate [cytosol] ⇌ Citrate [cytosol] + Succinate [periplasm] | several | - | - | -
SUCCt2_2pp: succinate transport via proton symport (2 H), periplasmatic | 2 proton [periplasm] + Succinate [periplasm] → 2 proton [cytosol] + Succinate [cytosol] | several | - | - | -
SUCCtpp: Succinate transport via diffusion, periplasmatic | Succinate [cytosol] ⇌ Succinate [periplasm] | several | - | - | -
SUCCt2_3pp: Succintate transport via proton symport (3 H), periplasmatic | 3 proton [periplasm] + Succinate [periplasm] → 3 proton [cytosol] + Succinate [cytosol] | several | - | - | -
SUCCtex: Succinate diffusion extracellular to periplasm | Succinate [extracellular space] ⇌ Succinate [periplasm] | several | - | - | -
CLCXB_C_GLCtex: Carboxycelecoxib Glucuronide diffusion extracellular to periplasm | Carboxycelecoxib Glucuronide [extracellular space] ⇌ Carboxycelecoxib Glucuronide [periplasm] | several | - | - | -
CLCXB_C_GLCt2pp: Glucuronate transport in via proton symport Carboxycelecoxib Glucuronide, periplasmatic | Carboxycelecoxib Glucuronide [periplasm] + proton [periplasm] → Carboxycelecoxib Glucuronide [cytosol] + proton [cytosol] | several | - | - | -
CLCXB_Ctepp: beta-glucuronidase reaction product export Carboxycelecoxib, periplasmatic | Carboxycelecoxib [cytosol] → Carboxycelecoxib [periplasm] | several | - | - | -
CLCXB_Ctex: Carboxycelecoxib diffusion extracellular to periplasm | Carboxycelecoxib [extracellular space] ⇌ Carboxycelecoxib [periplasm] | several | - | - | -
CLCXB_GLCtex: Celecoxib Glucuronide diffusion extracellular to periplasm | Celecoxib Glucuronide [extracellular space] ⇌ Celecoxib Glucuronide [periplasm] | several | - | - | -
CLCXB_GLCt2pp: Glucuronate transport in via proton symport Celecoxib Glucuronide, periplasmatic | Celecoxib Glucuronide [periplasm] + proton [periplasm] → Celecoxib Glucuronide [cytosol] + proton [cytosol] | several | - | - | -
CLCXBtepp: beta-glucuronidase reaction product export Celecoxib, periplasmatic | Celecoxib [cytosol] → Celecoxib [periplasm] | several | - | - | -
CLCXBtex: Celecoxib diffusion extracellular to periplasm | Celecoxib [extracellular space] ⇌ Celecoxib [periplasm] | several | - | - | -
CLOBI_Ctepp: beta-glucuronidase reaction product export Clopidogrel Carboxylic Acid, periplasmatic | Clopidogrel Carboxylic Acid [cytosol] → Clopidogrel Carboxylic Acid [periplasm] | several | - | - | -
CLOBI_Ctex: Clopidogrel Carboxylic Acid diffusion extracellular to periplasm | Clopidogrel Carboxylic Acid [extracellular space] ⇌ Clopidogrel Carboxylic Acid [periplasm] | several | - | - | -
CLOBI_GLCtex: Clopidogrel Acyl-Beta-D-Glucuronide diffusion extracellular to periplasm | Clopidogrel Acyl-Beta-D-Glucuronide [extracellular space] ⇌ Clopidogrel Acyl-Beta-D-Glucuronide [periplasm] | several | - | - | -
CLOBI_GLCt2pp: Glucuronate transport in via proton symport Clopidogrel Acyl-Beta-D-Glucuronide, periplasmatic | Clopidogrel Acyl-Beta-D-Glucuronide [periplasm] + proton [periplasm] → Clopidogrel Acyl-Beta-D-Glucuronide [cytosol] + proton [cytosol] | several | - | - | -
CLtex: Chloride diffusion extracellular to periplasm | Chloride [extracellular space] ⇌ Chloride [periplasm] | several | - | - | -
r2137pp: Major Facilitator(MFS) TCDB:2.A.1.14.6, periplasmatic | Chloride [periplasm] ⇌ Chloride [cytosol] | several | - | - | -
CO2tex: carbon dioxide diffusion extracellular to periplasm | Carbon dioxide [extracellular space] ⇌ Carbon dioxide [periplasm] | several | - | - | -
CO2tpp: CO2 Transporter via Diffusion, periplasmatic | Carbon dioxide [periplasm] ⇌ Carbon dioxide [cytosol] | several | - | - | -
COBALT2tex: Co2+ diffusion extracellular to periplasm | Co2+ [extracellular space] ⇌ Co2+ [periplasm] | several | - | - | -
COBALTt5pp: cobalt transport in/out via permease (no H+), periplasmatic | Co2+ [cytosol] ⇌ Co2+ [periplasm] | several | - | - | -
CRNtex: L-Carnitine diffusion extracellular to periplasm | L-Carnitine [extracellular space] ⇌ L-Carnitine [periplasm] | several | - | - | -
CRNt7pp: Carnitine/butyrobetaine antiporter, periplasmatic | L-Carnitine [periplasm] + gamma-butyrobetaine [cytosol] ⇌ L-Carnitine [cytosol] + gamma-butyrobetaine [periplasm] | several | - | - | -
GBBTNtex: gamma-butyrobetaine diffusion extracellular to periplasm | gamma-butyrobetaine [extracellular space] ⇌ gamma-butyrobetaine [periplasm] | several | - | - | -
CRVSM1tepp: beta-glucuronidase reaction product export cerivastatin-M1, periplasmatic | cerivastatin-M1 [cytosol] → cerivastatin-M1 [periplasm] | several | - | - | -
CRVSM1tex: cerivastatin-M1 diffusion extracellular to periplasm | cerivastatin-M1 [extracellular space] ⇌ cerivastatin-M1 [periplasm] | several | - | - | -
CRVSM23tepp: beta-glucuronidase reaction product export cerivastatin-M23, periplasmatic | cerivastatin-M23 [cytosol] → cerivastatin-M23 [periplasm] | several | - | - | -
CRVSM23tex: cerivastatin-M23 diffusion extracellular to periplasm | cerivastatin-M23 [extracellular space] ⇌ cerivastatin-M23 [periplasm] | several | - | - | -
CSNtex: cytosine diffusion extracellular to periplasm | cytosine [extracellular space] ⇌ cytosine [periplasm] | several | - | - | -
CSNt2pp: cytosine transport in via proton symport, periplasmatic | cytosine [periplasm] + proton [periplasm] → cytosine [cytosol] + proton [cytosol] | several | - | - | -
CTBTtex: crotonobetaine diffusion extracellular to periplasm | crotonobetaine [extracellular space] ⇌ crotonobetaine [periplasm] | several | - | - | -
CTBTtpp: Crotonobetaine transport, periplasmatic | crotonobetaine [cytosol] → crotonobetaine [periplasm] | several | - | - | -
CU2tex: Cu2+ diffusion extracellular to periplasm | Cu2+ [extracellular space] ⇌ Cu2+ [periplasm] | several | - | - | -
Cuabcpp: Copper transport via ABC system, periplasmatic | ATP [cytosol] + Cu2+ [periplasm] + Water [cytosol] → ADP [cytosol] + Cu2+ [cytosol] + proton [cytosol] + hydrogenphosphate [cytosol] | several | - | - | -
Cut1pp: Copper export via ATPase, periplasmatic | ATP [cytosol] + Cu2+ [cytosol] + Water [cytosol] → ADP [cytosol] + Cu2+ [periplasm] + proton [cytosol] + hydrogenphosphate [cytosol] | several | - | - | -
CVM1GLUCtex: cerivastatin-M1-glucuronide diffusion extracellular to periplasm | cerivastatin-M1-glucuronide [extracellular space] ⇌ cerivastatin-M1-glucuronide [periplasm] | several | - | - | -